Cardiolipin Biosynthesis CL(18:0/22:6(4Z,7Z,10Z,13Z,16Z,19Z)/18:1(9Z)/22:5(4Z,7Z,10Z,13Z,16Z)) (SMP0213685)

Organism: Homo sapiens
Category: Metabolite Pathway / Metabolic

Description:
Cardiolipin (CL) is an important component of the inner mitochondrial membrane where it constitutes about 20% of the total lipid composition. It is essential for the optimal function of numerous enzymes that are involved in mitochondrial energy metabolism (Wikipedia). Cardiolipin biosynthesis occurs mainly in the mitochondria, but there also exists an alternative synthesis route for CDP-diacylglycerol that takes place in the endoplasmic reticulum. This second route may supplement this pathway. All membrane-localized enzymes are coloured dark green in the image. First, dihydroxyacetone phosphate (or glycerone phosphate) from glycolysis is used by the cytosolic enzyme glycerol-3-phosphate dehydrogenase [NAD(+)] to synthesize sn-glycerol 3-phosphate. Second, the mitochondrial outer membrane enzyme glycerol-3-phosphate acyltransferase esterifies an acyl-group to the sn-1 position of sn-glycerol 3-phosphate to form 1-acyl-sn-glycerol 3-phosphate (lysophosphatidic acid or LPA). Third, the enzyme 1-acyl-sn-glycerol-3-phosphate acyltransferase converts LPA into phosphatidic acid (PA or 1,2-diacyl-sn-glycerol 3-phosphate) by esterifying an acyl-group to the sn-2 position of the glycerol backbone. PA is then transferred to the inner mitochondrial membrane to continue cardiolipin synthesis. Fourth, magnesium-dependent phosphatidate cytidylyltransferase catalyzes the conversion of PA into CDP-diacylglycerol. Fifth, CDP-diacylglycerol--glycerol-3-phosphate 3-phosphatidyltransferase synthesizes phosphatidylglycerophosphate (PGP). Sixth, phosphatidylglycerophosphatase and protein-tyrosine phosphatase dephosphorylates PGP to form phosphatidylglycerol (PG). Last, cardiolipin synthase catalyzes the synthesis of cardiolipin by transferring a phosphatidyl group from a second CDP-diacylglycerol to PG. It requires a divalent metal cation cofactor.

Proteins:
Glycerol-3-phosphate dehydrogenase [NAD(+)], cytoplasmic (GPD1, P21695); 1-Acyl-sn-glycerol-3-phosphate acyltransferase epsilon (AGPAT5, Q9NUQ2); Phosphatidate cytidylyltransferase 2 (CDS2, O95674); CDP-diacylglycerol--glycerol-3-phosphate 3-phosphatidyltransferase, mitochondrial (PGS1, Q32NB8); Phosphatidylglycerophosphatase and protein-tyrosine phosphatase 1 (PTPMT1, Q8WUK0); Cardiolipin synthase (CRLS1, Q9UJA2); Glycerol-3-phosphate acyltransferase

Genes in the diagram:
GPAM

Metabolites:
CDP-DG(18:0/22:6(4Z,7Z,10Z,13Z,16Z,19Z)); CDP-DG(18:1(9Z)/22:5(4Z,7Z,10Z,13Z,16Z)); Coenzyme A; Cytidine monophosphate; Cytidine triphosphate; Dihydroxyacetone phosphate; Docosahexaenoyl-CoA; Glycerol 3-phosphate; Heptadecanoyl-CoA; Hydrogen Ion; LysoPA(18:0/0:0); NAD; NADH; PA(18:0/22:6(4Z,7Z,10Z,13Z,16Z,19Z)); PG(16:0/16:0); PGP(18:0/22:6(4Z,7Z,10Z,13Z,16Z,19Z)); Phosphate; Pyrophosphate; Water

Reactions among these elements:
1. Dihydroxyacetone phosphate + NADH => Glycerol 3-phosphate + NAD; catalysed by Glycerol-3-phosphate dehydrogenase [NAD(+)], cytoplasmic (GPD1)
2. LysoPA(18:0/0:0) + Docosahexaenoyl-CoA => PA(18:0/22:6(4Z,7Z,10Z,13Z,16Z,19Z)) + Coenzyme A; catalysed by 1-Acyl-sn-glycerol-3-phosphate acyltransferase epsilon (AGPAT5)
3. Cytidine triphosphate + PA(18:0/22:6(4Z,7Z,10Z,13Z,16Z,19Z)) => Pyrophosphate + CDP-DG(18:0/22:6(4Z,7Z,10Z,13Z,16Z,19Z)); catalysed by Phosphatidate cytidylyltransferase 2 (CDS2)
4. CDP-DG(18:0/22:6(4Z,7Z,10Z,13Z,16Z,19Z)) + Glycerol 3-phosphate => PGP(18:0/22:6(4Z,7Z,10Z,13Z,16Z,19Z)) + Cytidine monophosphate; catalysed by CDP-diacylglycerol--glycerol-3-phosphate 3-phosphatidyltransferase, mitochondrial (PGS1)

References:
PMID 16678169, PMID 21173190, PMID 22409430, PMID 18238778, PMID 16460752, PMID 24549054, PMID 7772607, PMID 14702039, PMID 17974005